Propanoate metabolism in Prevotella sp. CAG:1185 (metagenomic species pangenome msp_0789)
Subsystem of Gut microbiome atlas model msp_0789, a genome-scale metabolic model of Prevotella sp. CAG:1185 (metagenomic species pangenome msp_0789). It holds 8 reactions.
The model file names no subsystems; reactions are grouped by the subsystem or pathway that their identifiers have in BiGG, VMH, KEGG or MetaCyc, so a group may be only a fragment of its pathway.

- CoA + Propionyladenylate -> AMP + Propionyl-CoA in the cytosol. Propinol adenylate:CoA ligase (AMP-forming) (EC 6.2.1.1, 6.2.1.17), no gene assigned.
- Phosphate + H+ + Propionyl-CoA <-> CoA + Propionyl phosphate in the cytosol. acetyl-CoA:phosphate acetyltransferase (EC 2.3.1.8), no gene assigned.
- ADP + Propionyl phosphate -> ATP + H+ + Propionate in the cytosol. ATP:acetate phosphotransferase (EC 2.7.2.1, 2.7.2.15), no gene assigned.
- Propionyl-CoA + Electron-transferring flavoprotein <-> Acrylyl-CoA + Reduced electron-transferring flavoprotein in the cytosol. Propanoyl-CoA:(acceptor) 2,3-oxidoreductase (EC 1.3.99.3), no gene assigned.
- Glycerone-phosphate -> Phosphate + H+ + 2-Oxopropanal in the cytosol. Glycerone-phosphate phospho-lyase (EC 4.2.3.3), no gene assigned.
- PPi + Propionyladenylate -> ATP + H+ + Propionate in the cytosol. Propanoate:CoA ligase (AMP-forming) (EC 6.2.1.1, 6.2.1.17), no gene assigned.
- NADH + H+ + L-Lactaldehyde -> NAD + 1,2-Propanediol in the cytosol. Propane-1,2-diol:NAD+ oxidoreductase (EC 1.1.1.77), no gene assigned.
- CoA + 2-Oxobutyrate -> Formate + Propionyl-CoA in the cytosol. Acetyl-CoA:formate C-acetyltransferase (EC 2.3.1.54), no gene assigned.